Tryptophan metabolism in Amazonia massiliensis MS4
Subsystem of AGORA2 Amazonia massiliensis MS4, a genome-scale metabolic model of Amazonia massiliensis MS4, version 2.01. It holds 9 reactions and 12 genes.

1. Acetyl Coenzyme A C-Acetyltransferase (ACACT1r), EC 2.3.1.9
   2 Acetyl-CoA <-> Acetoacetyl-CoA + CoA  (cytosol)
   Genes: (Amazonia_massiliensis_MS4.RAST.CDS.3030 or Amazonia_massiliensis_MS4.RAST.CDS.250 or Amazonia_massiliensis_MS4.RAST.CDS.1891 or Amazonia_massiliensis_MS4.RAST.CDS.3201) or (Amazonia_massiliensis_MS4.RAST.CDS.3030 or Amazonia_massiliensis_MS4.RAST.CDS.250 or Amazonia_massiliensis_MS4.RAST.CDS.1891 or Amazonia_massiliensis_MS4.RAST.CDS.3201)

2. anthranilate synthase (ANS), EC 4.1.3.27
   chorismate + L-glutamine -> anthranilate + L-glutamate + H+ + Pyruvate  (cytosol)
   Genes: Amazonia_massiliensis_MS4.RAST.CDS.592 and Amazonia_massiliensis_MS4.RAST.CDS.591

3. anthranilate phosphoribosyltransferase (ANPRT), EC 2.4.2.18
   anthranilate + 5-Phospho-alpha-D-ribose 1-diphosphate -> Diphosphate + N-(5-Phospho-D-ribosyl)anthranilate  (cytosol)
   Genes: Amazonia_massiliensis_MS4.RAST.CDS.593

4. phosphoribosylanthranilate isomerase (PRAI), EC 5.3.1.24
   N-(5-Phospho-D-ribosyl)anthranilate <-> 1-(2-Carboxyphenylamino)-1-deoxy-D-ribulose 5-phosphate  (cytosol)
   Genes: Amazonia_massiliensis_MS4.RAST.CDS.595

5. indole-3-glycerol-phosphate synthase (IGPS), EC 4.1.1.48
   1-(2-Carboxyphenylamino)-1-deoxy-D-ribulose 5-phosphate + H+ -> C-(3-Indolyl)-glycerol 3-phosphate + CO2 + H2O  (cytosol)
   Genes: Amazonia_massiliensis_MS4.RAST.CDS.594

6. tryptophan synthase (indoleglycerol phosphate) (TRPS1), EC 4.2.1.20
   C-(3-Indolyl)-glycerol 3-phosphate + L-serine -> Glyceraldehyde 3-phosphate + H2O + L-tryptophan  (cytosol)
   Genes: (Amazonia_massiliensis_MS4.RAST.CDS.597 or Amazonia_massiliensis_MS4.RAST.CDS.1001) and Amazonia_massiliensis_MS4.RAST.CDS.596

7. (1S,2R)-1-C-(indol-3-yl)glycerol 3-phosphate (TRPS3r), EC 4.2.1.20
   C-(3-Indolyl)-glycerol 3-phosphate <-> Glyceraldehyde 3-phosphate + Indole  (cytosol)
   Genes: (Amazonia_massiliensis_MS4.RAST.CDS.597 or Amazonia_massiliensis_MS4.RAST.CDS.1001) and Amazonia_massiliensis_MS4.RAST.CDS.596

8. tryptophan synthase (indole) (TRPS2), EC 4.2.1.122, 4.2.1.20
   Indole + L-serine -> H2O + L-tryptophan  (cytosol)
   Genes: Amazonia_massiliensis_MS4.RAST.CDS.596 and (Amazonia_massiliensis_MS4.RAST.CDS.597 or Amazonia_massiliensis_MS4.RAST.CDS.1001)

9. anthranilate synthase 2 (ANS2), EC 4.1.3.27
   chorismate + Ammonium -> anthranilate + H2O + H+ + Pyruvate  (cytosol)
   Genes: Amazonia_massiliensis_MS4.RAST.CDS.591 and Amazonia_massiliensis_MS4.RAST.CDS.592

Genes: Amazonia_massiliensis_MS4.RAST.CDS.3030, Amazonia_massiliensis_MS4.RAST.CDS.250, Amazonia_massiliensis_MS4.RAST.CDS.1891, Amazonia_massiliensis_MS4.RAST.CDS.3201, Amazonia_massiliensis_MS4.RAST.CDS.593, Amazonia_massiliensis_MS4.RAST.CDS.592, Amazonia_massiliensis_MS4.RAST.CDS.591, Amazonia_massiliensis_MS4.RAST.CDS.594, Amazonia_massiliensis_MS4.RAST.CDS.595, Amazonia_massiliensis_MS4.RAST.CDS.597, Amazonia_massiliensis_MS4.RAST.CDS.1001, Amazonia_massiliensis_MS4.RAST.CDS.596